IGbbb08_BG11_FBA_withMedia (igorshribeiro/dissertacao-ufma): superpathway of chorismate metabolism
Organism: an organism or community that the file does not name
3 reactions and 3 genes.
The model file names no subsystems; reactions are grouped by the subsystem or pathway that their identifiers have in BiGG, VMH, KEGG or MetaCyc, so a group may be only a fragment of its pathway.

1. 1,4-dihydroxy-2-naphthoate octaprenyltransferase, EC 2.5.1.74
   1-4-Dihydroxy-2-naphthoate + Farnesylfarnesylgeraniol => CO2 + PPi + 2-Demethylmenaquinol 8  (cytosol)
   Genes: gene_1932

2. S-adenosylmethione:2-demthylmenaquinole methyltransferase (menaquinone 8), EC 2.1.1.163
   S-Adenosyl-L-methionine + 2-Demethylmenaquinol 8 <=> S-Adenosyl-homocysteine + H+ + Menaquinol 8  (cytosol)
   Genes: gene_1006

3. GTP 7,8-8,9-dihydrolase, EC 3.5.4.16
   H2O + GTP => Formate + H+ + 7,8-Dihydroneopterin 3'-triphosphate  (cytosol)
   Genes: gene_3315